Benzoate degradation in Halomonas huangheensis
Subsystem of KBase model GCF_001431725.1, a genome-scale metabolic model of Halomonas huangheensis. It holds 8 reactions and 9 genes.
The model file names no subsystems; reactions are grouped by the subsystem or pathway that their identifiers have in BiGG, VMH, KEGG or MetaCyc, so a group may be only a fragment of its pathway.

- NADP + (S)-3-Hydroxybutyryl-CoA <=> NADPH + H+ + Acetoacetyl-CoA in the cytosol. (S)-3-Hydroxybutanoyl-CoA:NADP+ oxidoreductase (EC 1.1.1.157), encoded by AR456_RS19820. KEGG R01976.
- NADH + O2 + H+ + Benzoate => NAD + cis-1,2-dihydroxybenzoate in the cytosol. benzoate 1,2-dioxygenase (EC 1.14.12.10), encoded by AR456_RS17690 or AR456_RS17695. KEGG R05621.
- NAD + cis-1,2-dihydroxybenzoate => NADH + CO2 + Catechol in the cytosol. (1R,6S)-1,6-dihydroxycyclohexa-2,4-diene-1-carboxylate:NAD+ oxidoreductase (decarboxylating) (EC 1.3.1.25), encoded by AR456_RS17680. KEGG R00813.
- O2 + Catechol => 2 H+ + cis,cis-Muconate in the cytosol. Catechol:oxygen 1,2-oxidoreductase(decyclizing) (EC 1.13.11.1), encoded by AR456_RS17700. KEGG R00817.
- O2 + Protocatechuate => 2 H+ + 3-Carboxy-cis,cis-muconate in the cytosol. Protocatechuate:oxygen 3,4-oxidoreductase (decyclizing) (EC 1.13.11.3), encoded by AR456_RS17725 or AR456_RS17730. KEGG R01631.
- 4-Carboxymuconolactone <=> H+ + 3-Carboxy-cis,cis-muconate in the cytosol. 2-Carboxy-2,5-dihydro-5-oxofuran-2-acetate lyase (decyclizing) (EC 5.5.1.2), encoded by AR456_RS17765. KEGG R03307.
- H+ + 4-Carboxymuconolactone => CO2 + 3-oxoadipate-enol-lactone in the cytosol. 4-Carboxymuconolactone carboxy-lyase (EC 4.1.1.44), encoded by AR456_RS17745. KEGG R03470.
- NADPH + O2 + H+ + Benzoate => NADP + cis-1,2-dihydroxybenzoate in the cytosol. rxn03898 (EC 1.14.12.10), encoded by AR456_RS17690 or AR456_RS17695. KEGG R05622.